One subsystem of iJN1462 (nk17111025-hub/ATCC23270-GEM), a genome-scale metabolic model of Pseudomonas putida KT2440: 5 reactions and 5 genes.
The model file names no subsystems; reactions are grouped by the subsystem or pathway that their identifiers have in BiGG, VMH, KEGG or MetaCyc, so a group may be only a fragment of its pathway.

- 3 4 Hydroxyphenyl pyruvate + O2 → CO2 + Homogentisate in the cytosol. 4 Hydroxyphenylpyruvateoxygen oxidoreductase (EC 1.13.11.27), encoded by hpd.
- Homogentisate + O2 → 4_Maleylacetoacetate + H in the cytosol. Homogentisateoxygen 1 2 oxidoreductase decyclizing (EC 1.13.11.5), encoded by hmgA.
- 4_Maleylacetoacetate → 4_Fumarylacetoacetate in the cytosol. maleylacetoacetate isomerase (EC 5.2.1.2), encoded by hmgC.
- 4_Fumarylacetoacetate + H2O → Acetoacetate + Fumarate + H in the cytosol. fumarylacetoacetase (EC 3.7.1.2), encoded by hmgB.
- 3 4 DihydroxyL phenylalanine + H → CO2 + Dopamine in the cytosol. 3 Hydroxy L tyrosine carboxy lyase (EC 4.1.1.28), encoded by PP_2552.

Subsystem: Tyrosine metabolism